Biosynthesis of siderophore group nonribosomal peptides in Listeria monocytogenes Finland 1998
Subsystem of Path2Models BMID000000142673, a genome-scale metabolic model of Listeria monocytogenes Finland 1998. It holds 1 reaction and 1 gene.
The model assigns no subsystems; reactions are grouped by the KEGG pathway of their KEGG reaction, so a group may be only a fragment of its pathway. Arrows are two-way because the pipeline did not curate directions.

1. chorismate hydroxymutase, EC 5.4.4.2, 5.4.99.6
   chorismate(2-) <=> isochorismate(2-)  (intracellular)
   Genes: LMLG_2986
   KEGG R01717